74426.49 (emmamglass/ProbioticsAndWomensHealth): Pentose and glucuronate interconversions
Organism: Collinsella aerofaciens
13 reactions and 15 genes.
The model file names no subsystems; reactions are grouped by the subsystem or pathway that their identifiers have in BiGG, VMH, KEGG or MetaCyc, so a group may be only a fragment of its pathway.
Identifiers like mart:BTR34_16285 are KEGG genes, often of other species, which seem to stand in for this genome's matching genes.

- 2-Dehydro-3-deoxy-D-xylonate ⇌ Glycolaldehyde + Pyruvate in the cytosol. 2-Dehydro-3-Deoxy-D-Pentonate Glycolaldehyde-Lyase (Pyruvate-Forming) (EC 4.1.2.28), encoded by mart:BTR34_16285.
- L-Xylulose 1-phosphate ⇌ Glycerone-phosphate + Glycolaldehyde in the cytosol. L-Xylulose 1-Phosphate Glycolaldehyde-Lyase (Glycerone-Phosphate-Forming) (EC 4.1.2.19), encoded by caer:CSV91_07350.
- D-Altronate + NAD ⇌ D-Tagaturonate + NADH + H+ in the cytosol. D-Altronate:NAD+ 3-oxidoreductase (EC 1.1.1.58), encoded by caer:CSV91_09355 or sbu:SpiBuddy_3010.
- galacturonate ⇌ D-Tagaturonate in the cytosol. D-Galacturonate aldose-ketose-isomerase (EC 5.3.1.12), encoded by caer:CSV91_09350.
- alpha-L-Arabinose ⇌ L-Ribulose in the cytosol. L-Arabinose aldose-ketose-isomerase (EC 5.3.1.4), encoded by caer:CSV91_07345 or trs:Terro_2940.
- L-ribulose-5-phosphate ⇌ L-Xylulose 5-phosphate in the cytosol. Ribulose Phosphate 3 Epimerase (EC 5.-.-.-, 5.1.3.1, 5.1.3.22), encoded by psei:GCE65_11395 or rix:RO1_13660.
- UTP + Glucose-1-phosphate ⇌ PPi + UDP-glucose in the cytosol. GALU (EC 2.7.7.9), encoded by caer:CSV91_05340.
- beta-D-Glucuronic acid ⇌ D-Fructuronate in the cytosol. D-glucuronate aldose-ketose-isomerase (EC 5.3.1.12), encoded by caer:CSV91_09350.
- 2,5-Dioxopentanoate + H2O + NADP ⇌ NADPH + 2-Oxoglutarate + 2 H+ in the cytosol. 2,5-dioxopentanoate:NADP+ 5-oxidoreductase (EC 1.2.1.26, 1.2.1.3), encoded by caer:CSV91_00490.
- D-Altronate → H2O + 2-keto-3-deoxygluconate in the cytosol. D-Altronate Hydro-Lyase (2-Dehydro-3-Deoxy-D-Gluconate-Forming) (EC 4.2.1.7), encoded by caer:CSV91_09360.
- 2-keto-3-deoxygluconate + NAD ⇌ 2,5-Diketo-3-deoxy-D-gluconate + NADH + H+ in the cytosol. 2-Dehydro-3-deoxy-D-gluconate:NAD+ 5-oxidoreductase (EC 1.1.1.125, 1.1.1.127), encoded by pnp:IJ22_38700.
- beta-D-Xylose + NADP ⇌ D-Xylonolactone + NADPH + H+ in the cytosol. D-xylose:NADP+ 1-oxidoreductase (EC 1.1.1.179), encoded by ppy:PPE_00921.
- L-Lyxulose + ATP ⇌ L-Xylulose 1-phosphate + ADP + H+ in the cytosol. Atp:L-Xylulose 1-Phosphotransferase (EC 2.7.1.5), encoded by caer:CSV91_07355.